Cardiolipin Biosynthesis CL(12:0/15:0/i-15:0/a-17:0) (SMP0190514)

Organism: Homo sapiens
Category: Metabolite Pathway / Metabolic

Summary
Cardiolipin (CL) is an important component of the inner mitochondrial membrane where it constitutes about 20% of the total lipid composition. It is essential for the optimal function of numerous enzymes that are involved in mitochondrial energy metabolism (Wikipedia). Cardiolipin biosynthesis occurs mainly in the mitochondria, but there also exists an alternative synthesis route for CDP-diacylglycerol that takes place in the endoplasmic reticulum. This second route may supplement this pathway. All membrane-localized enzymes are coloured dark green in the image. First, dihydroxyacetone phosphate (or glycerone phosphate) from glycolysis is used by the cytosolic enzyme glycerol-3-phosphate dehydrogenase [NAD(+)] to synthesize sn-glycerol 3-phosphate. Second, the mitochondrial outer membrane enzyme glycerol-3-phosphate acyltransferase esterifies an acyl-group to the sn-1 position of sn-glycerol 3-phosphate to form 1-acyl-sn-glycerol 3-phosphate (lysophosphatidic acid or LPA). Third, the enzyme 1-acyl-sn-glycerol-3-phosphate acyltransferase converts LPA into phosphatidic acid (PA or 1,2-diacyl-sn-glycerol 3-phosphate) by esterifying an acyl-group to the sn-2 position of the glycerol backbone. PA is then transferred to the inner mitochondrial membrane to continue cardiolipin synthesis. Fourth, magnesium-dependent phosphatidate cytidylyltransferase catalyzes the conversion of PA into CDP-diacylglycerol. Fifth, CDP-diacylglycerol--glycerol-3-phosphate 3-phosphatidyltransferase synthesizes phosphatidylglycerophosphate (PGP). Sixth, phosphatidylglycerophosphatase and protein-tyrosine phosphatase dephosphorylates PGP to form phosphatidylglycerol (PG). Last, cardiolipin synthase catalyzes the synthesis of cardiolipin by transferring a phosphatidyl group from a second CDP-diacylglycerol to PG. It requires a divalent metal cation cofactor.

Reactions among these elements
1. Dihydroxyacetone phosphate + NADH => Glycerol 3-phosphate + NAD; catalysed by Glycerol-3-phosphate dehydrogenase [NAD(+)], cytoplasmic (GPD1)
2. Lauroyl-CoA + Glycerol 3-phosphate => Coenzyme A + LysoPA(12:0/0:0); catalysed by Glycerol-3-phosphate acyltransferase (GPAM), glycerol-3-phosphate acyltransferase

Proteins
Glycerol-3-phosphate dehydrogenase [NAD(+)], cytoplasmic (GPD1, P21695); 1-Acyl-sn-glycerol-3-phosphate acyltransferase epsilon (AGPAT5, Q9NUQ2); Phosphatidate cytidylyltransferase 2 (CDS2, O95674); CDP-diacylglycerol--glycerol-3-phosphate 3-phosphatidyltransferase, mitochondrial (PGS1, Q32NB8); Phosphatidylglycerophosphatase and protein-tyrosine phosphatase 1 (PTPMT1, Q8WUK0); Cardiolipin synthase (CRLS1, Q9UJA2); Glycerol-3-phosphate acyltransferase

Genes in the diagram
GPAM

Metabolites
CDP-DG(12:0/15:0); CDP-DG(i-15:0/a-17:0); Coenzyme A; Cytidine monophosphate; Cytidine triphosphate; Dihydroxyacetone phosphate; Glycerol 3-phosphate; Hydrogen Ion; Lauroyl-CoA; LysoPA(12:0/0:0); NAD; NADH; PA(12:0/15:0); Pentadecanoyl-CoA; PG(16:0/16:0); PGP(12:0/15:0); Phosphate; Pyrophosphate; Water

References
PMID 16678169, PMID 21173190, PMID 22409430, PMID 16460752, PMID 24549054, PMID 7772607, PMID 14702039, PMID 17974005